A KEGG organism pathway
Organism: Mesomycoplasma hyopneumoniae 7448 (Prokaryotes > Bacteria > Mycoplasmatota > Mesomycoplasma)
Genes are placed on KEGG's reference pathway by orthology. The organism may not use every step.

## Genes
* atpA-1 (MHP7448_0051): ATP synthase alpha chain [K02111; EC 7.1.2.2, 7.2.2.1]
* atpA (MHP7448_0479): ATP synthase alpha chain [K02111; EC 7.1.2.2, 7.2.2.1]
* atpD (MHP7448_0053): ATP synthase beta chain [K02112; EC 7.1.2.2, 7.2.2.1]
* atpG (MHP7448_0052): ATP synthase gamma chain [K02115]
* atpH (MHP7448_0050): ATP synthase delta chain [K02113]
* atpB (MHP7448_0047): ATP synthase A chain [K02108]
* atpF (MHP7448_0049): ATP synthase subunit B [K02109]
* atpE (MHP7448_0048): ATP synthase C chain [K02110]
* ppa (MHP7448_0603): inorganic pyrophosphatase [K01507; EC 3.6.1.1]

## Compounds on the reference map, across all species
H2O; ATP; NAD+; NADH; Oxygen; ADP; Orthophosphate; Diphosphate; Succinate; H+; Fumarate; Triphosphate

Name of this pathway: Oxidative phosphorylation - Mesomycoplasma hyopneumoniae 7448
KEGG pathway mhp00190
Class: Metabolism > Energy metabolism
